Naphthalene degradation in Pseudomonas fluorescens A506
Subsystem of Path2Models BMID000000142766, a genome-scale metabolic model of Pseudomonas fluorescens A506. It holds 2 reactions and 2 genes.
The model assigns no subsystems; reactions are grouped by the KEGG pathway of their KEGG reaction, so a group may be only a fragment of its pathway. Arrows are two-way because the pipeline did not curate directions.

1. 1-hydroxymethylnaphthalene:NAD+ oxidoreductase (MNXR16994_i), EC 1.1.1.1
   H(+) + NADH(2-) + 1-naphthaldehyde <=> (1-naphthyl)methanol + NAD(+)  (intracellular)
   Genes: PflA506_1257 or PflA506_1372

2. (2-naphthyl)methanol:NAD+ oxidoreductase (MNXR12173_i), EC 1.1.1.1, 1.1.1.90
   H(+) + NADH(2-) + 2-naphthaldehyde <=> (2-naphthyl)methanol + NAD(+)  (intracellular)
   Genes: PflA506_1257 or PflA506_1372